Pathway: Amino sugar and nucleotide sugar metabolism - Chlamydia trachomatis E/SotonE4
KEGG pathway ctre00520
Organism: Chlamydia trachomatis E/SotonE4 (Prokaryotes > Bacteria > Chlamydiota > Chlamydia)
The steps and any description are KEGG's general ones. This genome's genes are matched to them by orthology.
Class: Metabolism > Glycan biosynthesis and metabolism

UDP-MurNAc biosynthesis, Fru-6P => UDP-MurNAc (module M00995, complete in this genome)
Step 1: D-Fructose 6-phosphate => D-Glucosamine 6-phosphate. L-Glutamine + D-Fructose 6-phosphate <=> L-Glutamate + D-Glucosamine 6-phosphate (R00768, EC 2.6.1.16). Catalysed by glutamine---fructose-6-phosphate transaminase (isomerizing): SOTONE4_00871.
Step 2: D-Glucosamine 6-phosphate <=> alpha-D-Glucosamine 1-phosphate. alpha-D-Glucosamine 1-phosphate <=> D-Glucosamine 6-phosphate (R02060, EC 5.4.2.10). Catalysed by phosphoglucosamine mutase: SOTONE4_00870.
Step 3: alpha-D-Glucosamine 1-phosphate => N-Acetyl-alpha-D-glucosamine 1-phosphate. Acetyl-CoA + alpha-D-Glucosamine 1-phosphate <=> CoA + N-Acetyl-alpha-D-glucosamine 1-phosphate (R05332, EC 2.3.1.157). Catalysed by bifunctional UDP-N-acetylglucosamine pyrophosphorylase / glucosamine-1-phosphate N-acetyltransferase: SOTONE4_00664.
Step 4: N-Acetyl-alpha-D-glucosamine 1-phosphate => UDP-N-acetyl-alpha-D-glucosamine. UTP + N-Acetyl-alpha-D-glucosamine 1-phosphate <=> Diphosphate + UDP-N-acetyl-alpha-D-glucosamine (R00416, EC 2.7.7.23). Catalysed by UDP-N-acetylglucosamine/UDP-N-acetylgalactosamine diphosphorylase: SOTONE4_00759; bifunctional UDP-N-acetylglucosamine pyrophosphorylase / glucosamine-1-phosphate N-acetyltransferase: SOTONE4_00664.
Step 5: UDP-N-acetyl-alpha-D-glucosamine => UDP-N-acetyl-3-(1-carboxyvinyl)-D-glucosamine. Phosphoenolpyruvate + UDP-N-acetyl-alpha-D-glucosamine <=> UDP-N-acetyl-3-(1-carboxyvinyl)-D-glucosamine + Orthophosphate (R00660, EC 2.5.1.7). Catalysed by UDP-N-acetylglucosamine 1-carboxyvinyltransferase: SOTONE4_00480.
Step 6: UDP-N-acetyl-3-(1-carboxyvinyl)-D-glucosamine => UDP-N-acetylmuramate. UDP-N-acetylmuramate + NAD+ <=> UDP-N-acetyl-3-(1-carboxyvinyl)-D-glucosamine + NADH + H+ (R03191, EC 1.3.1.98). Catalysed by UDP-N-acetylmuramate dehydrogenase: SOTONE4_00888. Alternatively: UDP-N-acetylmuramate + NADP+ <=> UDP-N-acetyl-3-(1-carboxyvinyl)-D-glucosamine + NADPH + H+ (R03192, EC 1.3.1.98). Catalysed by UDP-N-acetylmuramate dehydrogenase: SOTONE4_00888.

Further reactions
  N-Acetyl-alpha-D-galactosamine 1-phosphate <=> UDP-N-acetyl-D-galactosamine. UTP + N-Acetyl-alpha-D-galactosamine 1-phosphate <=> Diphosphate + UDP-N-acetyl-D-galactosamine (R10183, EC 2.7.7.83). Catalysed by UDP-N-acetylglucosamine/UDP-N-acetylgalactosamine diphosphorylase: SOTONE4_00759.
  D-Mannose 6-phosphate <=> D-Mannose 1-phosphate (R01818, EC 5.4.2.8). Catalysed by phosphomannomutase: SOTONE4_00303.
  alpha-D-Glucose 6-phosphate <=> beta-D-Fructose 6-phosphate (R02740, EC 5.3.1.9). Catalysed by glucose-6-phosphate isomerase: SOTONE4_00397.
  alpha-D-Glucose 6-phosphate <=> D-Fructose 6-phosphate (R13199, EC 5.3.1.9). Catalysed by glucose-6-phosphate isomerase: SOTONE4_00397.
  D-Glucose 1-phosphate <=> ADP-glucose. ATP + D-Glucose 1-phosphate <=> Diphosphate + ADP-glucose (R00948, EC 2.7.7.27). Catalysed by glucose-1-phosphate adenylyltransferase: SOTONE4_00518.

Modules complete in this genome
  UDP-GlcNAc biosynthesis, prokaryotes, Fru-6P => UDP-GlcNAc (M00909)
  UDP-MurNAc biosynthesis, Fru-6P => UDP-MurNAc (M00995)
